One subsystem of The Consensus Genome-Scale Metabolic Model of Yeast (hongzhonglu/digital_cell_course), a genome-scale metabolic model of Saccharomyces cerevisiae S288C: 14 reactions and 2 genes.

- GDP-alpha-D-mannose [cytoplasm] + GMP [Golgi] => GDP-alpha-D-mannose [Golgi] + GMP [cytoplasm]. GDP-mannose antiport, encoded by VRG4 [YGL225W]. PMID 9395539. MetaNetX MNXR100090.
- GDP-alpha-D-mannose [cytoplasm] <=> GDP-alpha-D-mannose [Golgi]. GDP-alpha-D-mannose transport, encoded by VRG4 [YGL225W]. MetaNetX MNXR131177.
- UDP-D-galactose [cytoplasm] => UDP-D-galactose [Golgi]. UDPgalactose transport, encoded by HUT1 [YPL244C]. PMID 11284009. MetaNetX MNXR105061.
- GDP [Golgi] <=> GDP [cytoplasm]. GDP transport, no gene assigned. MetaNetX MNXR100096.
- H+ [cytoplasm] <=> H+ [Golgi]. H+ diffusion, no gene assigned. MetaNetX MNXR100765.
- H2O [cytoplasm] <=> H2O [Golgi]. water diffusion, no gene assigned. MetaNetX MNXR98641.
- ceramide backbone [Golgi] => ceramide backbone [cytoplasm]. ceramide transport, no gene assigned. pseudo-reaction part of the SLIMEr formalism (PR #112); units in mg/gDWh
- inositol phosphomannosylinositol phosphoceramide backbone [Golgi] => inositol phosphomannosylinositol phosphoceramide backbone [cytoplasm]. inositol phosphomannosylinositol phosphoceramide transport, no gene assigned. pseudo-reaction part of the SLIMEr formalism (PR #112); units in mg/gDWh
- inositol-P-ceramide backbone [Golgi] => inositol-P-ceramide backbone [cytoplasm]. inositol-P-ceramide transport, no gene assigned. pseudo-reaction part of the SLIMEr formalism (PR #112); units in mg/gDWh
- mannosylinositol phosphorylceramide backbone [Golgi] => mannosylinositol phosphorylceramide backbone [cytoplasm]. mannosylinositol phosphorylceramide transport, no gene assigned. pseudo-reaction part of the SLIMEr formalism (PR #112); units in mg/gDWh
- phosphate [cytoplasm] <=> phosphate [Golgi]. phosphate transport, no gene assigned. MetaNetX MNXR102871. added after Gapfilling (PR #185); rhea:32823; unknown transporter
- UDP [cytoplasm] <=> UDP [Golgi]. UDP transport, no gene assigned. MetaNetX MNXR105076. added after Gapfilling (PR #185); unknown transporter
- UMP [cytoplasm] <=> UMP [Golgi]. UMP transport, no gene assigned. MetaNetX MNXR105127. added after Gapfilling (PR #185); rhea:27926; unknown transporter
- UDP-N-acetyl-alpha-D-glucosamine [cytoplasm] <=> UDP-N-acetyl-alpha-D-glucosamine [Golgi]. UDP-N-acetyl-alpha-D-glucosamine transport, no gene assigned. MetaNetX MNXR105021. added after Gapfilling (PR #185); seed:rxn09342; unknown transporter

Subsystem: Transport [c, g]